KBase model GCF_000055945.1: Aminobenzoate degradation
Organism: Lawsonia intracellularis PHE/MN1-00
3 reactions.
The model file names no subsystems; reactions are grouped by the subsystem or pathway that their identifiers have in BiGG, VMH, KEGG or MetaCyc, so a group may be only a fragment of its pathway.

1. (S)-2-Hydroxy-2-(4-hydroxyphenyl)acetate:oxygen 1-oxidoreductase (rxn01934_c0), EC 1.1.3.19
   CO2 + H2O2 + p-Hydroxybenzaldehyde -> O2 + H+ + (S)-4-Hydroxymandelate  (cytosol)
   KEGG R02673

2. Anthranilate,NADPH:oxygen oxidoreductase (1,2-hydroxylating, deaminating, decarboxylating) (rxn00595_c0), EC 1.14.12.1
   NADP + CO2 + NH3 + Catechol -> NADPH + O2 + 3 H+ + Anthranilate  (cytosol)
   KEGG R00825

3. phenol,NADPH:oxogen oxidoreductase (2-hydroxylating) (rxn00586_c0), EC 1.14.13.7
   H2O + NADP + Catechol -> NADPH + O2 + H+ + Phenol  (cytosol)
   KEGG R00815